260223_iJN1463_updated_6 (AzizBenA/iJN1463_plastic_producer): Selenoamino acid metabolism
Organism: Pseudomonas putida KT2440
4 reactions and 4 genes.
The model file names no subsystems; reactions are grouped by the subsystem or pathway that their identifiers have in BiGG, VMH, KEGG or MetaCyc, so a group may be only a fragment of its pathway.

1. Selenate adenylyltransferase, EC 2.7.7.4
   ATP + H+ + Selenate => Adenylylselenate + Diphosphate  (cytosol)
   Genes: cysD [PP_1303] and cysNC [PP_1304]
   MetaNetX MNXR104310

2. Adenylyl-selenate kinase, EC 2.7.1.25
   Adenylylselenate + ATP => 3'-Phosphoadenylylselenate + ADP + H+  (cytosol)
   Genes: cysD [PP_1303] and cysNC [PP_1304]
   MetaNetX MNXR95491

3. Selenomethionine adenosyltransferase, EC 2.5.1.6
   ATP + H2O + Selenomethionine => Phosphate + Diphosphate + Se-Adenosylselenomethionine  (cytosol)
   Genes: metK [PP_4967]
   Rhea 31211, 31212; KEGG R04771; MetaNetX MNXR104321

4. Selenophosphate synthase, EC 2.7.9.3
   ATP + H2O + Selenide => AMP + Phosphate + Selenophosphate  (cytosol)
   Genes: selD [PP_0823]
   Rhea 18740, 18739; KEGG R03595; MetaNetX MNXR104322